The Consensus Genome-Scale Metabolic Model of Yeast (hongzhonglu/digital_cell_course): Galactose metabolism
Organism: Saccharomyces cerevisiae S288C
6 reactions and 3 genes.

reaction | equation | compartment | EC | gene rule | PMID
r_1084: UTP-glucose-1-phosphate uridylyltransferase | D-glucose 1-phosphate + H+ + UTP <=> diphosphate + UDP-D-glucose | cytoplasm | 2.7.7.9 | YHL012W or UGP1 [YKL035W] | 7588797
r_4222: ATP:alpha-D-galactose 1-phosphotransferase | ATP + alpha-D-Galactose => ADP + alpha-D-galactose 1-phosphate + H+ | cytoplasm | - | GAL3 [YDR009W] | -
r_4393: ATP:D-tagatose 6-phosphotransferase | ATP + D-tagatose => ADP + H+ + D-tagatofuranose 6-phosphate | cytoplasm | 2.7.1.101 | - | -
r_4394: D-tagatose 6-phosphate 4-epimerase | D-tagatofuranose 6-phosphate <=> D-fructose 6-phosphate | cytoplasm | - | - | -
r_4585: a-galactosidase (stachyose) | H2O + stachyose => D-galactose + raffinose | cytoplasm | 3.2.1.22 | - | -
r_4586: stachyose synthase | sucrose + stachyose => 2 raffinose | cytoplasm | 2.4.1.- | - | -

Genes: YHL012W, UGP1, GAL3